A KEGG organism pathway
Organism: Methanococcus maripaludis KA1 (Prokaryotes > Archaea > Methanobacteriota > Methanococcus)
The steps and any description are KEGG's general ones. This genome's genes are matched to them by orthology.

Reaction sequence 1:
1. Phosphoenolpyruvate + CO2 => Oxaloacetate. Orthophosphate + Oxaloacetate <=> H2O + Phosphoenolpyruvate + CO2 (R00345, EC 4.1.1.31). Catalysed by phosphoenolpyruvate carboxylase: ppcA (MMKA1_10830).
2. Oxaloacetate => (S)-Malate. (S)-Malate + NAD+ <=> Oxaloacetate + NADH + H+ (R00342, EC 1.1.1.37). Catalysed by malate dehydrogenase: mdh (MMKA1_06960).

Reaction sequence 2 (genes listed for only part of it):
1. CO2 + D-Ribulose 1,5-bisphosphate => 3-Phospho-D-glycerate. Reaction R00024. No gene is listed for this step.
2. 3-Phospho-D-glycerate => 3-Phospho-D-glyceroyl phosphate. ATP + 3-Phospho-D-glycerate <=> ADP + 3-Phospho-D-glyceroyl phosphate (R01512, EC 2.7.2.3). Catalysed by phosphoglycerate kinase: pgk (MMKA1_17610).
3. 3-Phospho-D-glyceroyl phosphate => D-Glyceraldehyde 3-phosphate. D-Glyceraldehyde 3-phosphate + Orthophosphate + NAD+ <=> 3-Phospho-D-glyceroyl phosphate + NADH + H+ (R01061, EC 1.2.1.59). Catalysed by glyceraldehyde-3-phosphate dehydrogenase (NAD(P)+) (phosphorylating): gap (MMKA1_03330). Alternatively: D-Glyceraldehyde 3-phosphate + Orthophosphate + NADP+ <=> 3-Phospho-D-glyceroyl phosphate + NADPH + H+ (R01063, EC 1.2.1.59). Catalysed by glyceraldehyde-3-phosphate dehydrogenase (NAD(P)+) (phosphorylating): gap.
4. D-Glyceraldehyde 3-phosphate <=> Glycerone phosphate (R01015, EC 5.3.1.1). Catalysed by triosephosphate isomerase (TIM): tpiA (MMKA1_07390).
5. D-Glyceraldehyde 3-phosphate + Glycerone phosphate => D-Fructose 1,6-bisphosphate. Reaction R01068. No gene is listed for this step.
6. D-Fructose 1,6-bisphosphate => D-Fructose 6-phosphate. Reaction R00762. No gene is listed for this step.
7. D-Fructose 6-phosphate + D-Glyceraldehyde 3-phosphate <=> D-Erythrose 4-phosphate + D-Xylulose 5-phosphate (R01067, EC 2.2.1.1). Catalysed by transketolase: MMKA1_12860, MMKA1_12880.
8. D-Erythrose 4-phosphate + Glycerone phosphate => Sedoheptulose 1,7-bisphosphate. Reaction R01829. No gene is listed for this step.
9. From the product of step 7: D-Erythrose 4-phosphate + D-Fructose 6-phosphate => Sedoheptulose 7-phosphate + D-Glyceraldehyde 3-phosphate. Sedoheptulose 7-phosphate + D-Glyceraldehyde 3-phosphate <=> D-Erythrose 4-phosphate + D-Fructose 6-phosphate (R08575, EC 2.2.1.2). Catalysed by transaldolase: tal (MMKA1_15310).
10. From the product of step 8: Sedoheptulose 1,7-bisphosphate => Sedoheptulose 7-phosphate. Reaction R01845. No gene is listed for this step.
11. Sedoheptulose 7-phosphate + D-Glyceraldehyde 3-phosphate <=> D-Ribose 5-phosphate + D-Xylulose 5-phosphate (R01641, EC 2.2.1.1). Catalysed by transketolase: MMKA1_12860, MMKA1_12880.
12. D-Ribose 5-phosphate <=> D-Ribulose 5-phosphate (R01056, EC 5.3.1.6). Catalysed by ribose 5-phosphate isomerase A: rpiA (MMKA1_13640).
13. From the product of step 11: D-Xylulose 5-phosphate => D-Ribulose 5-phosphate. D-Ribulose 5-phosphate <=> D-Xylulose 5-phosphate (R01529, EC 5.1.3.1). Catalysed by ribulose-phosphate 3-epimerase: rpe (MMKA1_12870).
14. D-Ribulose 5-phosphate => D-Ribulose 1,5-bisphosphate. Reaction R01523. No gene is listed for this step.

The pathway described above: Carbon fixation in photosynthetic organisms - Methanococcus maripaludis KA1
KEGG pathway mmak00710
Class: Metabolism > Energy metabolism

Modules complete in this genome:
* CAM (Crassulacean acid metabolism), dark (M00168)
